A KEGG organism pathway
Organism: Montipora capricornis (leaf plate montipora) (Eukaryotes > Animals > other Eumetazoa > Cnidarians)
Genes are placed on KEGG's reference pathway by orthology. The organism may not use every step.
Only part of this genome's gene assignments is listed here. (part 7 of 9)

## Further reactions
* FAD <=> FMN. FAD + H2O <=> AMP + FMN (R00160, EC 3.6.1.9). Catalysed by ectonucleotide pyrophosphatase/phosphodiesterase family member 1/3: 138025077.
* Thiamin diphosphate <=> Thiamin monophosphate. Thiamin diphosphate + H2O <=> Thiamin monophosphate + Orthophosphate (R00615, EC 3.6.1.15). Catalysed by nucleoside-triphosphatase: 138049204.
* Thiamin diphosphate <=> Thiamin triphosphate. Thiamin diphosphate + ADP <=> Thiamin triphosphate + AMP (R11319, EC 2.7.4.3). Catalysed by adenylate kinase: 138025500, 138026675, 138028063, 138033598.
* 1-Phosphatidyl-D-myo-inositol <=> Inositol 1-phosphate. 1-Phosphatidyl-D-myo-inositol + H2O <=> Inositol 1-phosphate + 1,2-Diacyl-sn-glycerol (R03332, EC 3.1.4.11). Catalysed by phosphatidylinositol phospholipase C, gamma-1: 138022139; phosphatidylinositol phospholipase C, delta: 138060238; phosphatidylinositol phospholipase C, beta: 138049938.
* Inositol 1-phosphate <=> myo-Inositol. Inositol 1-phosphate + H2O <=> myo-Inositol + Orthophosphate (R01185, EC 3.1.3.25). Catalysed by myo-inositol-1(or 4)-monophosphatase: 138019421.
* myo-Inositol + CDP-diacylglycerol <=> 1-Phosphatidyl-D-myo-inositol. CDP-diacylglycerol + myo-Inositol <=> CMP + 1-Phosphatidyl-D-myo-inositol (R01802, EC 2.7.8.11). Catalysed by CDP-diacylglycerol--inositol 3-phosphatidyltransferase: 138045400, 138047402, 138047440.
* 1-Phosphatidyl-D-myo-inositol <=> 1-Phosphatidyl-1D-myo-inositol 3-phosphate. ATP + 1-Phosphatidyl-D-myo-inositol <=> ADP + 1-Phosphatidyl-1D-myo-inositol 3-phosphate (R03362, EC 2.7.1.137, 2.7.1.154). Catalysed by phosphatidylinositol 3-kinase: 138022354; phosphatidylinositol-4-phosphate 3-kinase: 138022164.
* 1-Phosphatidyl-D-myo-inositol <=> 1-Phosphatidyl-1D-myo-inositol 3-phosphate. 1-Phosphatidyl-1D-myo-inositol 3-phosphate + H2O <=> 1-Phosphatidyl-D-myo-inositol + Orthophosphate (R03363, EC 3.1.3.67). Catalysed by phosphatidylinositol-3,4,5-trisphosphate 3-phosphatase and dual-specificity protein phosphatase PTEN: 138021410.
* 1-Phosphatidyl-D-myo-inositol <=> 1-Phosphatidyl-1D-myo-inositol 4-phosphate. 1-Phosphatidyl-1D-myo-inositol 4-phosphate + H2O <=> 1-Phosphatidyl-D-myo-inositol + Orthophosphate (R11680, EC 3.1.3.-). Catalysed by phosphatidylinositol 4-phosphatase: 138019537; phosphatidylinositol 4-phosphatase: 138040988.
* 1-Phosphatidyl-1D-myo-inositol 4-phosphate <=> 1-Phosphatidyl-D-myo-inositol 4,5-bisphosphate. 1-Phosphatidyl-D-myo-inositol 4,5-bisphosphate + H2O <=> 1-Phosphatidyl-1D-myo-inositol 4-phosphate + Orthophosphate (R04404, EC 3.1.3.36). Catalysed by inositol polyphosphate 5-phosphatase INPP5B/F: 138053024; inositol polyphosphate 5-phosphatase INPP5E: 138030889; synaptojanin: 138020004.
* 1-Phosphatidyl-1D-myo-inositol 4-phosphate <=> 1-Phosphatidyl-1D-myo-inositol 3,4-bisphosphate. ATP + 1-Phosphatidyl-1D-myo-inositol 4-phosphate <=> ADP + 1-Phosphatidyl-1D-myo-inositol 3,4-bisphosphate (R05795, EC 2.7.1.154). Catalysed by phosphatidylinositol-4-phosphate 3-kinase: 138022164.
* 1-Phosphatidyl-1D-myo-inositol 3,4-bisphosphate <=> 1-Phosphatidyl-1D-myo-inositol 3-phosphate. 1-Phosphatidyl-1D-myo-inositol 3,4-bisphosphate + H2O <=> 1-Phosphatidyl-1D-myo-inositol 3-phosphate + Orthophosphate (R07299, EC 3.1.3.66). Catalysed by inositol polyphosphate-4-phosphatase: 138016871.
* (GlcN)1 (Ino-P)1 <=> 6-(alpha-D-glucosaminyl)-1D-myo-inositol. G00144 + H2O <=> 6-(alpha-D-glucosaminyl)-1D-myo-inositol + Phosphatidate (R06623, EC 3.1.4.50). Catalysed by glycosylphosphatidylinositol phospholipase D: 138029084.
* (GlcN)1 (Ino(acyl)-P)1 (Man)3 (EtN)1 (P)1 <=> (GlcN)1 (Ino(acyl)-P)1 (Man)4 (EtN)1 (P)1. Dolichyl phosphate D-mannose + G00149 <=> Dolichyl phosphate + G00140 (R07129, EC 2.4.1.-). Catalysed by GPI mannosyltransferase 4: 138052106.
* (GlcN)1 (Ino(acyl)-P)1 (Man)4 (EtN)1 (P)1 <=> (GlcN)1 (Ino(acyl)-P)1 (Man)4 (EtN)2 (P)2. Phosphatidylethanolamine + G00140 <=> 1,2-Diacyl-sn-glycerol + G00141 (R05923, EC 2.7.-.-). Catalysed by GPI ethanolamine phosphate transferase 2/3 subunit F: 138026204; GPI ethanolamine phosphate transferase 3 subunit O: 138039268.
* (GlcN)1 (Ino(acyl)-P)1 (Man)4 (EtN)2 (P)2 <=> (GlcN)1 (Ino(acyl)-P)1 (Man)4 (EtN)3 (P)3. Phosphatidylethanolamine + G00141 <=> 1,2-Diacyl-sn-glycerol + G00151 (R05924, EC 2.7.-.-). Catalysed by GPI ethanolamine phosphate transferase 2/3 subunit F: 138026204; ethanolamine phosphate transferase 2 subunit G: 138024424, 138024428.
* 2-Polyprenyl-6-methoxyphenol <=> 2-Polyprenyl-6-methoxy-1,4-benzoquinone. 2-Polyprenyl-6-methoxyphenol + Oxygen <=> 2-Polyprenyl-6-methoxy-1,4-benzoquinone + H2O (R08773, EC 1.14.13.-). Catalysed by 4-hydroxy-3-polyprenylbenzoate 5-hydroxylase / 2-methoxy-6-polyprenylphenol 4-hydroxylase: 138025993.
* 2-Polyprenyl-6-methoxy-1,4-benzoquinone <=> 2-Polyprenyl-3-methyl-6-methoxy-1,4-benzoquinone. 2-Polyprenyl-6-methoxy-1,4-benzoquinone + S-Adenosyl-L-methionine <=> 2-Polyprenyl-3-methyl-6-methoxy-1,4-benzoquinone + S-Adenosyl-L-homocysteine (R08774). Catalysed by 2-methoxy-6-polyprenyl-1,4-benzoquinol methylase: 138047421.
* L-Homocysteine <=> L-Methionine. S-Methyl-L-methionine + L-Homocysteine <=> 2 L-Methionine (R11063, EC 2.1.1.10). Catalysed by homocysteine S-methyltransferase: 138029394.
* UDP-glucose <=> D-Glucose 1-phosphate. UDP-glucose + H2O <=> UMP + D-Glucose 1-phosphate (R00287, EC 3.6.1.9). Catalysed by ectonucleotide pyrophosphatase/phosphodiesterase family member 1/3: 138025077.
* Sucrose <=> D-Glucose + D-Fructose. Sucrose + H2O <=> D-Fructose + D-Glucose (R00801, EC 3.2.1.20). Catalysed by alpha-glucosidase: 138031285; lysosomal alpha-glucosidase: 138042452.
* alpha,alpha-Trehalose <=> D-Glucose. alpha,alpha-Trehalose + H2O <=> 2 D-Glucose (R00010, EC 3.2.1.28). Catalysed by alpha,alpha-trehalase: 138027956.
* Cellobiose <=> D-Glucose. Cellobiose + H2O <=> 2 D-Glucose (R00306, EC 3.2.1.21). Catalysed by beta-glucosidase: 138014552.
* Cellulose <=> Cellodextrin. Cellulose + H2O <=> Cellulose + Cellodextrin (R11307, EC 3.2.1.4). Catalysed by endoglucanase: 138021317.
* Cellodextrin <=> Cellobiose. Cellodextrin + (n-2) H2O <=> (n-2) D-Glucose + Cellobiose (R02887, EC 3.2.1.21). Catalysed by beta-glucosidase: 138014552.
* Cellodextrin <=> Cellobiose (R11308, EC 3.2.1.4). Catalysed by endoglucanase: 138021317.
* beta-D-Glucoside <=> D-Glucose. beta-D-Glucoside + H2O <=> D-Glucose + ROH (R03527, EC 3.2.1.21). Catalysed by beta-glucosidase: 138014552.
* UDP-glucuronate <=> D-Glucuronate. UDP-glucuronate + H2O <=> UDP + D-Glucuronate (R08615, EC 2.4.1.17). Catalysed by glucuronosyltransferase: 138022839, 138025865, 138032884, 138042669, 138049433, 138049461, 138049462.
* D-Glucuronolactone <=> D-Glucarate. D-Glucuronolactone + NAD+ + 2 H2O <=> D-Glucarate + NADH + H+ (R02957, EC 1.2.1.3). Catalysed by aldehyde dehydrogenase (NAD+): 138015348, 138021933, 138034278; aldehyde dehydrogenase family 9 member A1: 138021286; aldehyde dehydrogenase family 7 member A1: 138039258.
* L-Arabitol <=> L-Arabinose. L-Arabitol + NAD+ <=> L-Arabinose + NADH + H+ (R01758, EC 1.1.1.21). Catalysed by aldehyde reductase: 138050746, 138052908, 138052910.
* L-Arabitol <=> L-Arabinose. L-Arabitol + NADP+ <=> L-Arabinose + NADPH + H+ (R01759, EC 1.1.1.21). Catalysed by aldehyde reductase: 138050746, 138052908, 138052910.
* (GlcNAc)3 (Man)3 (Asn)1 <=> (GlcNAc)3 (LFuc)1 (Man)3 (Asn)1. GDP-L-fucose + G00014 <=> GDP + G10770 (R09319, EC 2.4.1.68). Catalysed by glycoprotein 6-alpha-L-fucosyltransferase: 138049478.
* (Gal)1 (GlcNAc)3 (LFuc)1 (Man)3 (Asn)1 <=> (Gal)1 (GlcNAc)2 (LFuc)1 (Man)3 (Asn)1. G13057 + H2O <=> N-Acetyl-D-glucosamine + G13058 (R09323, EC 3.2.1.52). Catalysed by hexosaminidase: 138060257.
* (GlcNAc)3 (LFuc)1 (Man)3 (Asn)1 <=> (GlcNAc)3 (LFuc)2 (Man)3. GDP-L-fucose + G10770 <=> GDP + G05477 (R11318, EC 2.4.1.214). Catalysed by glycoprotein 3-alpha-L-fucosyltransferase: 138041394.
* (GlcNAc)4 (Man)3 (Xyl)1 (Asn)1 <=> (GlcNAc)4 (LFuc)1 (Man)3 (Xyl)1 (Asn)1. GDP-L-fucose + G00179 <=> GDP + G13056 (R09318, EC 2.4.1.214). Catalysed by glycoprotein 3-alpha-L-fucosyltransferase: 138041394.
* Indole-3-acetaldehyde <=> Indole-3-acetate. Indole-3-acetaldehyde + NAD+ + H2O <=> Indole-3-acetate + NADH + H+ (R02678, EC 1.2.1.3). Catalysed by aldehyde dehydrogenase (NAD+): 138015348, 138021933, 138034278; aldehyde dehydrogenase family 9 member A1: 138021286; aldehyde dehydrogenase family 7 member A1: 138039258.
* L-Tryptophan <=> Indolepyruvate. L-Tryptophan + H2O + Oxygen <=> Indolepyruvate + Ammonia + Hydrogen peroxide (R00677, EC 1.4.3.2). Catalysed by L-amino-acid oxidase: 138039854, 138041126.
* (Indol-3-yl)acetamide <=> Indole-3-acetate. (Indol-3-yl)acetamide + H2O <=> Indole-3-acetate + Ammonia (R03096, EC 3.5.1.4). Catalysed by amidase: 138043822, 138049991.
* L-Formylkynurenine <=> Formylanthranilate. L-Formylkynurenine + H2O <=> Formylanthranilate + L-Alanine (R03936, EC 3.7.1.3). Catalysed by kynureninase: 138033223.
* Formylanthranilate <=> Anthranilate. Formylanthranilate + H2O <=> Formate + Anthranilate (R00988, EC 3.5.1.9). Catalysed by arylformamidase: 138051323.
* Anthranilate <=> L-Kynurenine. L-Kynurenine + H2O <=> Anthranilate + L-Alanine (R00987, EC 3.7.1.3). Catalysed by kynureninase: 138033223.
* L-Kynurenine <=> 4-(2-Aminophenyl)-2,4-dioxobutanoate. L-Kynurenine + 2-Oxoglutarate <=> 4-(2-Aminophenyl)-2,4-dioxobutanoate + L-Glutamate (R01956, EC 2.6.1.7). Catalysed by kynurenine---oxoglutarate transaminase / cysteine-S-conjugate beta-lyase / glutamine---phenylpyruvate transaminase: 138027733.
* Nicotinate D-ribonucleotide <=> Nicotinate. Nicotinate D-ribonucleotide + Diphosphate + ADP + Orthophosphate <=> Nicotinate + 5-Phospho-alpha-D-ribose 1-diphosphate + ATP + H2O + H+ (R01724, EC 6.3.4.21). Catalysed by nicotinate phosphoribosyltransferase: 138033099.
* Nicotinate D-ribonucleotide <=> Deamino-NAD+. Deamino-NAD+ + H2O <=> AMP + Nicotinate D-ribonucleotide (R03004, EC 3.6.1.9). Catalysed by ectonucleotide pyrophosphatase/phosphodiesterase family member 1/3: 138025077.
* Nicotinate D-ribonucleotide <=> Nicotinate D-ribonucleoside. Nicotinate D-ribonucleotide + H2O <=> Nicotinate D-ribonucleoside + Orthophosphate (R03346, EC 3.1.3.5). Catalysed by 5'-nucleotidase: 138018846, 138043270; 5'-nucleotidase: 138052895.
* Nicotinate D-ribonucleoside <=> Nicotinate. Nicotinate D-ribonucleoside + Orthophosphate <=> Nicotinate + alpha-D-Ribose 1-phosphate + H+ (R02295, EC 2.4.2.1). Catalysed by purine-nucleoside phosphorylase: 138019134.
* NAD+ <=> Nicotinamide. NAD+ + H2O <=> Nicotinamide + ADP-ribose (R00102, EC 3.2.2.6). Catalysed by ADP-ribosyl cyclase 1: 138026720; ADP-ribosyl cyclase 2: 138028983.
* NAD+ <=> NADP+. ATP + NAD+ <=> ADP + NADP+ (R00104, EC 2.7.1.23). Catalysed by NAD+ kinase: 138051931.
* NAD+ <=> Nicotinamide. NAD+ + Histone N6-acetyl-L-lysine + H2O <=> Nicotinamide + Histone-L-lysine + O-Acetyl-ADP-ribose + H+ (R10633, EC 2.3.1.286). Catalysed by NAD-dependent protein deacetylase sirtuin 1: 138042809; NAD-dependent protein deacetylase sirtuin 2: 138026312; NAD-dependent protein deacetylase sirtuin 3: 138014405; NAD-dependent protein deacetylase/lipoamidase sirtuin 4: 138046022; NAD-dependent protein deacetylase sirtuin 5: 138021540; NAD-dependent protein deacetylase sirtuin 7: 138060277.
* NAD+ <=> Nicotinamide. NAD+ + Protein N6-acetyl-L-lysine + H2O <=> Nicotinamide + Protein lysine + O-Acetyl-ADP-ribose + H+ (R10634, EC 2.3.1.286). Catalysed by NAD-dependent protein deacetylase sirtuin 1: 138042809; NAD-dependent protein deacetylase sirtuin 2: 138026312; NAD-dependent protein deacetylase sirtuin 3: 138014405; NAD-dependent protein deacetylase/lipoamidase sirtuin 4: 138046022; NAD-dependent protein deacetylase sirtuin 5: 138021540; NAD-dependent protein deacetylase sirtuin 7: 138060277.
* NAD+ <=> NADP+. NADPH + NAD+ + H+ <=> NADP+ + NADH + H+ (R13176, EC 7.1.1.1). Catalysed by proton-translocating NAD(P)+ transhydrogenase: 138017810.
* dGDP <=> dGTP. dGTP + Pyruvate <=> dGDP + Phosphoenolpyruvate (R01858, EC 2.7.1.40). Catalysed by pyruvate kinase: 138041936.
* dGDP <=> dGMP. ATP + dGMP <=> ADP + dGDP (R02090, EC 2.7.4.8). Catalysed by guanylate kinase: 138036254.
* dCDP <=> dCMP. ATP + dCMP <=> ADP + dCDP (R01665, EC 2.7.4.14). Catalysed by UMP-CMP kinase: 138024276.
* dCDP <=> dCMP. dCDP + H2O <=> dCMP + Orthophosphate (R01667, EC 3.6.1.12). Catalysed by dCTP diphosphatase: 138046970.
* Links Enzyme N6-(lipoyl)lysine + 4-Methyl-2-oxopentanoate and [Dihydrolipoyllysine-residue (2-methylpropanoyl)transferase] S-(3-methylbutanoyl)dihydrolipoyllysine. 4-Methyl-2-oxopentanoate + Enzyme N6-(lipoyl)lysine <=> [Dihydrolipoyllysine-residue (2-methylpropanoyl)transferase] S-(3-methylbutanoyl)dihydrolipoyllysine + CO2 (R01702, EC 1.2.4.4). Catalysed by 2-oxoisovalerate dehydrogenase E1 component subunit alpha: 138027637; 2-oxoisovalerate dehydrogenase E1 component subunit beta: 138052669.
* 4-Guanidinobutanamide <=> 4-Guanidinobutanoate. 4-Guanidinobutanamide + H2O <=> 4-Guanidinobutanoate + Ammonia (R03180, EC 3.5.1.4). Catalysed by amidase: 138043822, 138049991.
* 4-Guanidinobutanoate <=> 4-Aminobutanoate. L-Arginine + 4-Aminobutanoate <=> L-Ornithine + 4-Guanidinobutanoate (R01989, EC 2.1.4.1). Catalysed by glycine amidinotransferase: 138041914, 138041927.
* 4-Aminobutanoate <=> Homocarnosine. Homocarnosine + H2O <=> 4-Aminobutanoate + L-Histidine (R01992, EC 3.4.13.18). Catalysed by cytosolic nonspecific dipeptidase: 138014524.
* 4-Guanidinobutanoate <=> 4-Aminobutanoate. 4-Guanidinobutanoate + H2O <=> 4-Aminobutanoate + Urea (R01990, EC 3.5.3.7). Catalysed by taurocyamine/4-guanidinobutanoate/3-guanidinopropanoate hydrolase: 138049273.
* L-Arginine <=> Octopine. Octopine + NAD+ + H2O <=> L-Arginine + Pyruvate + NADH + H+ (R00562, EC 1.5.1.11). Catalysed by D-octopine dehydrogenase: 138024866.
* Pyridoxal phosphate <=> Pyridoxamine phosphate. Pyridoxamine phosphate + H2O + Oxygen <=> Pyridoxal phosphate + Ammonia + Hydrogen peroxide (R00277, EC 1.4.3.5). Catalysed by pyridoxamine 5'-phosphate oxidase: 138044396.
* Pyridoxamine phosphate <=> Pyridoxamine. ATP + Pyridoxamine <=> ADP + Pyridoxamine phosphate (R02493, EC 2.7.1.35). Catalysed by pyridoxine kinase: 138052533.
* D-Gluconic acid <=> D-Glucono-1,5-lactone. D-Glucono-1,5-lactone + H2O <=> D-Gluconic acid (R01519, EC 3.1.1.17). Catalysed by gluconolactonase: 138049199.
* D-Gluconic acid <=> 6-Phospho-D-gluconate. ATP + D-Gluconic acid <=> ADP + 6-Phospho-D-gluconate (R01737, EC 2.7.1.12). Catalysed by gluconokinase: 138038791.
* O-Phospho-L-serine <=> L-Cysteine. O-Phospho-L-serine + Hydrogen sulfide <=> L-Cysteine + Orthophosphate (R07274, EC 2.5.1.47). Catalysed by cysteine synthase: 138049906.
* Tryptamine <=> Indole-3-acetaldehyde. Tryptamine + H2O + Oxygen <=> Indole-3-acetaldehyde + Ammonia + Hydrogen peroxide (R02173, EC 1.4.3.22, 1.4.3.4). Catalysed by monoamine oxidase: 138016821, 138026038, 138038445; diamine oxidase: 138051283.
* Tryptamine <=> N-Methyltryptamine. S-Adenosyl-L-methionine + Tryptamine <=> S-Adenosyl-L-homocysteine + N-Methyltryptamine (R02174, EC 2.1.1.49). Catalysed by methyltransferase: 138049885.
* Pregnenolone <=> 3beta-Hydroxypregn-5-en-20-one sulfate. Pregnenolone + Sulfate <=> 3beta-Hydroxypregn-5-en-20-one sulfate + H2O (R08942, EC 3.1.6.2). Catalysed by steryl-sulfatase: 138043931.
* 11beta-Hydroxyandrost-4-ene-3,17-dione <=> Adrenosterone. 11beta-Hydroxyandrost-4-ene-3,17-dione + NADP+ <=> Adrenosterone + NADPH + H+ (R04758, EC 1.1.1.146). Catalysed by corticosteroid 11-beta-dehydrogenase isozyme 1: 138049029.
* Androstenedione <=> 5alpha-Androstane-3,17-dione. 5alpha-Androstane-3,17-dione + NADP+ <=> Androstenedione + NADPH + H+ (R10242, EC 1.3.1.22). Catalysed by 3-oxo-5-alpha-steroid 4-dehydrogenase 1: 138027192; 3-oxo-5-alpha-steroid 4-dehydrogenase 3 / polyprenol reductase: 138021347.
* Androsterone <=> Androsterone glucuronide. Androsterone + UDP-glucuronate <=> Androsterone glucuronide + UDP (R02478, EC 2.4.1.17). Catalysed by glucuronosyltransferase: 138022839, 138025865, 138032884, 138042669, 138049433, 138049461, 138049462.
* Dehydroepiandrosterone <=> Dehydroepiandrosterone sulfate. Dehydroepiandrosterone sulfate + H2O <=> Dehydroepiandrosterone + Sulfate (R03404, EC 3.1.6.2). Catalysed by steryl-sulfatase: 138043931.
* Estrone <=> Estradiol-17beta. Estradiol-17beta + NAD+ <=> Estrone + NADH + H+ (R02352, EC 1.1.1.62). Catalysed by 17beta-estradiol 17-dehydrogenase: 138029091; 17beta-estradiol 17-dehydrogenase / very-long-chain 3-oxoacyl-CoA reductase: 138022358; 17beta-estradiol 17-dehydrogenase / 3alpha(17beta)-hydroxysteroid dehydrogenase (NAD+) / 3-oxoacyl-[acyl-carrier protein] reductase alpha subunit: 138044862.
* Estriol <=> 16alpha-Hydroxyestrone. Estriol + NAD+ <=> 16alpha-Hydroxyestrone + NADH + H+ (R04681, EC 1.1.1.62). Catalysed by 17beta-estradiol 17-dehydrogenase: 138029091; 17beta-estradiol 17-dehydrogenase / very-long-chain 3-oxoacyl-CoA reductase: 138022358; 17beta-estradiol 17-dehydrogenase / 3alpha(17beta)-hydroxysteroid dehydrogenase (NAD+) / 3-oxoacyl-[acyl-carrier protein] reductase alpha subunit: 138044862.
* Estriol <=> 16alpha-Hydroxyestrone. Estriol + NADP+ <=> 16alpha-Hydroxyestrone + NADPH + H+ (R04682, EC 1.1.1.62). Catalysed by 17beta-estradiol 17-dehydrogenase: 138029091; 17beta-estradiol 17-dehydrogenase / very-long-chain 3-oxoacyl-CoA reductase: 138022358; 17beta-estradiol 17-dehydrogenase / 3alpha(17beta)-hydroxysteroid dehydrogenase (NAD+) / 3-oxoacyl-[acyl-carrier protein] reductase alpha subunit: 138044862.
* Estrone <=> Estradiol-17beta. Estradiol-17beta + NADP+ <=> Estrone + NADPH + H+ (R02353, EC 1.1.1.62). Catalysed by 17beta-estradiol 17-dehydrogenase: 138029091; 17beta-estradiol 17-dehydrogenase / very-long-chain 3-oxoacyl-CoA reductase: 138022358; 17beta-estradiol 17-dehydrogenase / 3alpha(17beta)-hydroxysteroid dehydrogenase (NAD+) / 3-oxoacyl-[acyl-carrier protein] reductase alpha subunit: 138044862.
* Thymine <=> Thymidine. Thymidine + Orthophosphate <=> Thymine + 2-Deoxy-D-ribose 1-phosphate (R01570, EC 2.4.2.4). Catalysed by thymidine phosphorylase: 138040859.
* Thymidine <=> dTMP. ATP + Thymidine <=> ADP + dTMP (R01567, EC 2.7.1.21). Catalysed by thymidine kinase: 138018522.
* dTMP <=> dTDP. dTDP + H2O <=> dTMP + Orthophosphate (R02092, EC 3.6.1.5). Catalysed by apyrase: 138028704, 138029572, 138043107.
* dTDP <=> dTTP. dTTP + H2O <=> dTDP + Orthophosphate (R02095, EC 3.6.1.5). Catalysed by apyrase: 138028704, 138029572, 138043107.
* dTTP <=> dTMP. dTTP + H2O <=> dTMP + Diphosphate (R11323, EC 3.6.1.9). Catalysed by ectonucleotide pyrophosphatase/phosphodiesterase family member 1/3: 138025077.
* Thymidine <=> dTMP. dTMP + H2O <=> Thymidine + Orthophosphate (R01569, EC 3.1.3.5, 3.1.3.89). Catalysed by 5'-nucleotidase: 138018846, 138043270; 5'-deoxynucleotidase: 138038124; 5'-nucleotidase: 138052895.
* Sialyl T antigen <=> (Gal)1 (GalNAc)1 (Neu5Ac)2 (Ser/Thr)1. CMP-N-acetylneuraminate + Sialyl T antigen <=> CMP + G00027 (R05914, EC 2.4.3.7). Catalysed by N-acetylgalactosaminide alpha-2,6-sialyltransferase (sialyltransferase 7D): 138044424.
* Biotin <=> Biotinyl-5'-AMP. ATP + Biotin <=> Diphosphate + Biotinyl-5'-AMP (R01074, EC 6.3.4.10, 6.3.4.11, 6.3.4.15, 6.3.4.9). Catalysed by biotin---protein ligase: 138054530.
* Biotinyl-5'-AMP <=> Holo-[carboxylase]. Biotinyl-5'-AMP + Apo-[carboxylase] <=> AMP + Holo-[carboxylase] (R05145, EC 6.3.4.10, 6.3.4.11, 6.3.4.15, 6.3.4.9). Catalysed by biotin---protein ligase: 138054530.
* Urea <=> HCO3-. Urea + 2 H2O <=> HCO3- + 2 Ammonia (R13420, EC 3.5.1.5). Catalysed by urease: 138051209.
* HCO3- <=> CO2. HCO3- + H+ <=> CO2 + H2O (R10092, EC 4.2.1.1). Catalysed by carbonic anhydrase: 138029068; carbonic anhydrase 2: 138016293, 138042732, 138044967; carbonic anhydrase 4: 138047106.
* Starch <=> Dextrin. Starch <=> Dextrin + Maltose (R02112, EC 3.2.1.1). Catalysed by alpha-amylase: 138057216.
* Maltodextrin <=> Maltose. Maltodextrin + H2O <=> Maltose (R11262, EC 3.2.1.1). Catalysed by alpha-amylase: 138057216.
* Maltose <=> D-Glucose. Maltose + H2O <=> 2 D-Glucose (R00028, EC 3.2.1.20). Catalysed by alpha-glucosidase: 138031285; lysosomal alpha-glucosidase: 138042452.
* S-Adenosyl-L-homocysteine <=> S-Adenosyl-L-methionine. S-Adenosyl-L-methionine + Glycine <=> S-Adenosyl-L-homocysteine + Sarcosine (R00367, EC 2.1.1.20). Catalysed by glycine N-methyltransferase: 138027039, 138027810.
* 6-Pyruvoyltetrahydropterin <=> 6-Lactoyl-5,6,7,8-tetrahydropterin. 6-Lactoyl-5,6,7,8-tetrahydropterin + NADP+ <=> 6-Pyruvoyltetrahydropterin + NADPH + H+ (R04285, EC 1.1.1.21). Catalysed by aldehyde reductase: 138050746, 138052908, 138052910.
* 6-Lactoyl-5,6,7,8-tetrahydropterin <=> Tetrahydrobiopterin. Tetrahydrobiopterin + NADP+ <=> 6-Lactoyl-5,6,7,8-tetrahydropterin + NADPH + H+ (R01813, EC 1.1.1.153). Catalysed by sepiapterin reductase: 138033105.
* Tetrahydrobiopterin <=> Dihydrobiopterin. Dihydrobiopterin + NADH + H+ <=> Tetrahydrobiopterin + NAD+ (R01793, EC 1.5.1.34). Catalysed by dihydropteridine reductase: 138043379.
* 7,8-Dihydrobiopterin <=> Sepiapterin. 7,8-Dihydrobiopterin + NADP+ <=> Sepiapterin + NADPH + H+ (R02975, EC 1.1.1.153). Catalysed by sepiapterin reductase: 138033105.
* Tetrahydrobiopterin <=> Dihydrobiopterin. Dihydrobiopterin + NADPH + H+ <=> Tetrahydrobiopterin + NADP+ (R01794, EC 1.5.1.34). Catalysed by dihydropteridine reductase: 138043379.
* Tetrahydrobiopterin <=> 4a-Hydroxytetrahydrobiopterin. L-Phenylalanine + Tetrahydrobiopterin + Oxygen <=> L-Tyrosine + 4a-Hydroxytetrahydrobiopterin (R07211, EC 1.14.16.1). Catalysed by phenylalanine-4-hydroxylase: 138043201.
* 4a-Hydroxytetrahydrobiopterin <=> Dihydrobiopterin. 4a-Hydroxytetrahydrobiopterin <=> Dihydrobiopterin + H2O (R04734, EC 4.2.1.96). Catalysed by 4a-hydroxytetrahydrobiopterin dehydratase: 138030306.
* Tetrahydrobiopterin <=> 6-(1'-Hydroxy-2'-oxopropyl)-tetrahydropterin. Tetrahydrobiopterin + NADP+ <=> 6-(1'-Hydroxy-2'-oxopropyl)-tetrahydropterin + NADPH + H+ (R11764, EC 1.1.1.21). Catalysed by aldehyde reductase: 138050746, 138052908, 138052910.
* 6-(1'-Hydroxy-2'-oxopropyl)-tetrahydropterin <=> 6-Pyruvoyltetrahydropterin. 6-(1'-Hydroxy-2'-oxopropyl)-tetrahydropterin + NADP+ <=> 6-Pyruvoyltetrahydropterin + NADPH + H+ (R11763, EC 1.1.1.153). Catalysed by sepiapterin reductase: 138033105.
* Tetrahydrobiopterin <=> 7,8-Dihydrobiopterin. Tetrahydrobiopterin + NADP+ <=> 7,8-Dihydrobiopterin + NADPH + H+ (R11765, EC 1.5.1.3). Catalysed by dihydrofolate reductase: 138050011.
* Naringenin <=> Naringenin 7-O-beta-D-glucoside. Naringenin 7-O-beta-D-glucoside + H2O <=> Naringenin + beta-D-Glucose (R13081, EC 3.2.1.21). Catalysed by beta-glucosidase: 138014552.
* Tyramine <=> 4-Hydroxyphenylacetaldehyde. Tyramine + H2O + Oxygen <=> 4-Hydroxyphenylacetaldehyde + Ammonia + Hydrogen peroxide (R02382, EC 1.4.3.4). Catalysed by monoamine oxidase: 138016821, 138026038, 138038445.
* Very-long-chain acyl-CoA <=> Very-long-chain trans-2,3-dehydroacyl-CoA. Very-long-chain acyl-CoA + NADP+ <=> Very-long-chain trans-2,3-dehydroacyl-CoA + NADPH + H+ (R10828, EC 1.3.1.93). Catalysed by very-long-chain enoyl-CoA reductase: 138024553.
* (S)-4-Hydroxymandelonitrile <=> Dhurrin. Dhurrin + H2O <=> (S)-4-Hydroxymandelonitrile + beta-D-Glucose (R10035, EC 3.2.1.21). Catalysed by beta-glucosidase: 138014552.
* Sphinganine <=> Sphinganine 1-phosphate. ATP + Sphinganine <=> ADP + Sphinganine 1-phosphate (R02976, EC 2.7.1.91). Catalysed by sphingosine kinase: 138059082.
* Sphinganine 1-phosphate <=> Ethanolamine phosphate. Sphinganine 1-phosphate <=> Ethanolamine phosphate + Hexadecanal (R02464, EC 4.1.2.27). Catalysed by sphinganine-1-phosphate aldolase: 138022332.
* Ethanolamine phosphate <=> Acetaldehyde. Ethanolamine phosphate + H2O <=> Acetaldehyde + Ammonia + Orthophosphate (R00748, EC 4.2.3.2). Catalysed by ethanolamine-phosphate phospho-lyase: 138021882.
* Sphinganine <=> Dihydroceramide. Dihydroceramide + H2O <=> Fatty acid + Sphinganine (R06518, EC 3.5.1.23). Catalysed by dihydroceramidase: 138030196; acid ceramidase: 138015868.
* Sphinganine <=> Sphinganine 1-phosphate. Sphinganine 1-phosphate + H2O <=> Sphinganine + Orthophosphate (R06520, EC 3.1.3.4). Catalysed by phospholipid phosphatase: 138022752, 138023848, 138024150; sphingosine-1-phosphate phosphatase 1: 138025994.
* Phytosphingosine <=> Phytoceramide. Phytoceramide + H2O <=> Fatty acid + Phytosphingosine (R06528, EC 3.5.1.23). Catalysed by acid ceramidase: 138015868.
* N-Acylsphingosine <=> Ceramide 1-phosphate. ATP + N-Acylsphingosine <=> ADP + Ceramide 1-phosphate (R01495, EC 2.7.1.138). Catalysed by ceramide kinase: 138056452, 138056939.
* N-Acylsphingosine <=> Sphingosine. Acyl-CoA + Sphingosine <=> CoA + N-Acylsphingosine (R01496, EC 2.3.1.291, 2.3.1.299). Catalysed by sphingoid base N-stearoyltransferase: 138042513; sphingoid base N-palmitoyltransferase: 138030137.
* Sphingosine <=> Psychosine. UDP-alpha-D-galactose + Sphingosine <=> UDP + Psychosine (R01928, EC 2.4.1.47). Catalysed by ceramide galactosyltransferase: 138018955.
* Sphingosine <=> Sphingosine 1-phosphate. Sphingosine 1-phosphate + H2O <=> Sphingosine + Orthophosphate (R06521, EC 3.1.3.4). Catalysed by phospholipid phosphatase: 138022752, 138023848, 138024150; sphingosine-1-phosphate phosphatase 1: 138025994.
* N-Acylsphingosine <=> Glucosylceramide. Glucosylceramide + H2O <=> D-Glucose + N-Acylsphingosine (R01498, EC 3.2.1.45). Catalysed by glucosylceramidase: 138019744, 138019752; non-lysosomal glucosylceramidase: 138030018, 138039146.
* N-Acylsphingosine <=> Sphingomyelin. Sphingomyelin + H2O <=> N-Acylsphingosine + Choline phosphate (R02541, EC 3.1.4.12). Catalysed by sphingomyelin phosphodiesterase: 138047593; sphingomyelin phosphodiesterase 2: 138035383; sphingomyelin phosphodiesterase 4: 138047570.
* N-Acylsphingosine <=> Ceramide 1-phosphate. Ceramide 1-phosphate + H2O <=> N-Acylsphingosine + Orthophosphate (R06522, EC 3.1.3.4). Catalysed by phospholipid phosphatase: 138022752, 138023848, 138024150; sphingosine-1-phosphate phosphatase 1: 138025994.
* S-(Hydroxymethyl)glutathione <=> S-Formylglutathione. S-(Hydroxymethyl)glutathione + NAD+ <=> S-Formylglutathione + NADH + H+ (R06983, EC 1.1.1.284). Catalysed by S-(hydroxymethyl)glutathione dehydrogenase / alcohol dehydrogenase: 138033829.
* S-Formylglutathione <=> Formate. S-Formylglutathione + H2O <=> Formate + Glutathione (R00527, EC 3.1.2.12). Catalysed by S-formylglutathione hydrolase: 138029879.
* Molybdoenzyme molybdenum cofactor <=> Thio-molybdenum cofactor. Molybdoenzyme molybdenum cofactor + L-Cysteine + Reduced acceptor + H+ <=> Thio-molybdenum cofactor + L-Alanine + H2O + Acceptor (R11583, EC 2.8.1.9). Catalysed by molybdenum cofactor sulfurtransferase: 138059959.
* Dopamine <=> 3,4-Dihydroxyphenylacetaldehyde. Dopamine + H2O + Oxygen <=> 3,4-Dihydroxyphenylacetaldehyde + Ammonia + Hydrogen peroxide (R04300, EC 1.4.3.4). Catalysed by monoamine oxidase: 138016821, 138026038, 138038445.
* 3-Methoxytyramine <=> 3-Methoxy-4-hydroxyphenylacetaldehyde. 3-Methoxytyramine + H2O + Oxygen <=> 3-Methoxy-4-hydroxyphenylacetaldehyde + Hydrogen peroxide + Ammonia (R04890, EC 1.4.3.4). Catalysed by monoamine oxidase: 138016821, 138026038, 138038445.
* 5-Oxoproline <=> L-Glutamate. ATP + 5-Oxoproline + 2 H2O <=> ADP + Orthophosphate + L-Glutamate (R00251, EC 3.5.2.9). Catalysed by 5-oxoprolinase (ATP-hydrolysing): 138018940.
* Propanoate <=> Propanoyl-CoA. ATP + Propanoate + CoA <=> AMP + Diphosphate + Propanoyl-CoA (R00925, EC 6.2.1.1, 6.2.1.17). Catalysed by acetyl-CoA synthetase: 138026878, 138045201; propionyl-CoA synthetase: 138060783.
* D-Tagatose 6-phosphate <=> D-Tagatose 1,6-bisphosphate. D-Tagatose 6-phosphate + ATP <=> D-Tagatose 1,6-bisphosphate + ADP (R03236, EC 2.7.1.11). Catalysed by 6-phosphofructokinase 1: 138032544.
* D-Tagatose 6-phosphate <=> D-Tagatose 1,6-bisphosphate. CTP + D-Tagatose 6-phosphate <=> CDP + D-Tagatose 1,6-bisphosphate (R03237, EC 2.7.1.11). Catalysed by 6-phosphofructokinase 1: 138032544.
* D-Tagatose 6-phosphate <=> D-Tagatose 1,6-bisphosphate. UTP + D-Tagatose 6-phosphate <=> UDP + D-Tagatose 1,6-bisphosphate (R03238, EC 2.7.1.11). Catalysed by 6-phosphofructokinase 1: 138032544.
* D-Tagatose 6-phosphate <=> D-Tagatose 1,6-bisphosphate. ITP + D-Tagatose 6-phosphate <=> IDP + D-Tagatose 1,6-bisphosphate (R03239, EC 2.7.1.11). Catalysed by 6-phosphofructokinase 1: 138032544.
* D-myo-Inositol 1,4,5-trisphosphate <=> 1D-myo-Inositol 1,4-bisphosphate. D-myo-Inositol 1,4,5-trisphosphate + H2O <=> 1D-myo-Inositol 1,4-bisphosphate + Orthophosphate (R03394, EC 3.1.3.56). Catalysed by inositol polyphosphate 5-phosphatase INPP5A: 138043986.
* 1D-myo-Inositol 1,4-bisphosphate <=> myo-Inositol 4-phosphate. 1D-myo-Inositol 1,4-bisphosphate + H2O <=> myo-Inositol 4-phosphate + Orthophosphate (R03393, EC 3.1.3.57). Catalysed by inositol polyphosphate 1-phosphatase: 138042912.
* myo-Inositol 4-phosphate <=> myo-Inositol. myo-Inositol 4-phosphate + H2O <=> myo-Inositol + Orthophosphate (R01186, EC 3.1.3.25). Catalysed by myo-inositol-1(or 4)-monophosphatase: 138019421.
* D-myo-Inositol 1,4,5-trisphosphate <=> 1D-myo-Inositol 1,3,4,5-tetrakisphosphate. 1D-myo-Inositol 1,3,4,5-tetrakisphosphate + H2O <=> D-myo-Inositol 1,4,5-trisphosphate + Orthophosphate (R03434, EC 3.1.3.62). Catalysed by multiple inositol-polyphosphate phosphatase / 2,3-bisphosphoglycerate 3-phosphatase: 138026194, 138026326, 138060810.
* 1D-myo-Inositol 1,3,4,5-tetrakisphosphate <=> 1D-myo-Inositol 1,3,4-trisphosphate. ATP + 1D-myo-Inositol 1,3,4-trisphosphate <=> ADP + 1D-myo-Inositol 1,3,4,5-tetrakisphosphate (R03428, EC 2.7.1.159). Catalysed by inositol-1,3,4-trisphosphate 5/6-kinase / inositol-tetrakisphosphate 1-kinase: 138026058.
* D-myo-Inositol 1,4,5-trisphosphate <=> 1D-myo-Inositol 1,4,5,6-tetrakisphosphate. ATP + D-myo-Inositol 1,4,5-trisphosphate <=> ADP + 1D-myo-Inositol 1,4,5,6-tetrakisphosphate (R05800, EC 2.7.1.151). Catalysed by inositol-polyphosphate multikinase: 138032473.
* 1D-myo-Inositol 1,4,5,6-tetrakisphosphate <=> 1D-myo-Inositol 1,3,4,5,6-pentakisphosphate. ATP + 1D-myo-Inositol 1,4,5,6-tetrakisphosphate <=> ADP + 1D-myo-Inositol 1,3,4,5,6-pentakisphosphate (R05801, EC 2.7.1.151). Catalysed by inositol-polyphosphate multikinase: 138032473.

Name of this pathway: Metabolic pathways - Montipora capricornis (leaf plate montipora)
KEGG pathway mcaz01100
